1261063.4 (emmamglass/Gardnerella_Pangenome): Drug metabolism - cytochrome P450
Organism: Gardnerella pickettii JCP8017B
4 reactions and 2 genes.
The model file names no subsystems; reactions are grouped by the subsystem or pathway that their identifiers have in BiGG, VMH, KEGG or MetaCyc, so a group may be only a fragment of its pathway.
Identifiers like gvg:HMPREF0421_20841 are KEGG genes, often of other species, which seem to stand in for this genome's matching genes.

- 2-Phenyl-1,3-propanediol monocarbamate + NAD ⇌ 3-Carbamoyl-2-phenylpropionaldehyde + NADH + H+ in the cytosol. 2-phenyl-1,3-propanediol monocarbamate:NAD+ oxidoreductase (EC 1.1.1.1), encoded by gvg:HMPREF0421_20841.
- 4-Hydroxy-5-phenyltetrahydro-1,3-oxazin-2-one + NAD → 5-Phenyl-1,3-oxazinane-2,4-dione + NADH + H+ in the cytosol. 4-hydroxy-5-phenyltetrahydro-1,3-oxazin-2-one:NAD+ oxidoreductase (EC 1.1.1.1), encoded by gvg:HMPREF0421_20841.
- Aldophosphamide + NADH + H+ ⇌ Alcophosphamide + NAD in the cytosol. alcophosphamide:NAD+ oxidoreductase (EC 1.1.1.1), encoded by gvg:HMPREF0421_20841.
- GSH + Aldophosphamide ⇌ 4-Glutathionyl cyclophosphamide + H2O in the cytosol. 4-Glutathionyl Cyclophosphamide Hydrolase (EC 2.5.1.18), encoded by abs:AZOBR_p1130155.